# Cardiolipin Biosynthesis CL(10:0/a-17:0/i-21:0/24:0) (SMP0180069)

Organism: Homo sapiens
Category: Metabolite Pathway / Metabolic

## Summary
Cardiolipin (CL) is an important component of the inner mitochondrial membrane where it constitutes about 20% of the total lipid composition. It is essential for the optimal function of numerous enzymes that are involved in mitochondrial energy metabolism (Wikipedia). Cardiolipin biosynthesis occurs mainly in the mitochondria, but there also exists an alternative synthesis route for CDP-diacylglycerol that takes place in the endoplasmic reticulum. This second route may supplement this pathway. All membrane-localized enzymes are coloured dark green in the image. First, dihydroxyacetone phosphate (or glycerone phosphate) from glycolysis is used by the cytosolic enzyme glycerol-3-phosphate dehydrogenase [NAD(+)] to synthesize sn-glycerol 3-phosphate. Second, the mitochondrial outer membrane enzyme glycerol-3-phosphate acyltransferase esterifies an acyl-group to the sn-1 position of sn-glycerol 3-phosphate to form 1-acyl-sn-glycerol 3-phosphate (lysophosphatidic acid or LPA). Third, the enzyme 1-acyl-sn-glycerol-3-phosphate acyltransferase converts LPA into phosphatidic acid (PA or 1,2-diacyl-sn-glycerol 3-phosphate) by esterifying an acyl-group to the sn-2 position of the glycerol backbone. PA is then transferred to the inner mitochondrial membrane to continue cardiolipin synthesis. Fourth, magnesium-dependent phosphatidate cytidylyltransferase catalyzes the conversion of PA into CDP-diacylglycerol. Fifth, CDP-diacylglycerol--glycerol-3-phosphate 3-phosphatidyltransferase synthesizes phosphatidylglycerophosphate (PGP). Sixth, phosphatidylglycerophosphatase and protein-tyrosine phosphatase dephosphorylates PGP to form phosphatidylglycerol (PG). Last, cardiolipin synthase catalyzes the synthesis of cardiolipin by transferring a phosphatidyl group from a second CDP-diacylglycerol to PG. It requires a divalent metal cation cofactor.

## References
PMID 16678169, PMID 21173190, PMID 22409430, PMID 16460752, PMID 24549054, PMID 7772607, PMID 14702039, PMID 17974005